Reactions with no subsystem in Saccharomyces cerevisiae S288C (part 109 of 121)
Subsystem of modelSCE_PHO (edkerk/pcSecYeastSpecies), a genome-scale metabolic model of Saccharomyces cerevisiae S288C. It holds 21266 reactions and 874 genes.

20017. r_YGL200C_peptide_translation
   818 H2O + 409 ATP + 409 GTP + 10 Ala-tRNA(Ala) + 13 Arg-tRNA(Arg) + 10 Asn-tRNA(Asn) + 12 Asp-tRNA(Asp) + 3 Cys-tRNA(Cys) + 7 Gln-tRNA(Gln) + 12 Glu-tRNA(Glu) + 10 Gly-tRNA(Gly) + 6 His-tRNA(His) + 12 Ile-tRNA(Ile) + 17 Leu-tRNA(Leu) + 9 Lys-tRNA(Lys) + 2 Met-tRNA(Met) + 17 Phe-tRNA(Phe) + 5 Pro-tRNA(Pro) + 18 Ser-tRNA(Ser) + 15 Thr-tRNA(Thr) + 2 Trp-tRNA(Trp) + 8 Tyr-tRNA(Tyr) + 16 Val-tRNA(Val) => 818 H+ + 818 phosphate + 409 ADP + 409 GDP + 10 tRNA(Ala) + 13 tRNA(Arg) + 10 tRNA(Asn) + 12 tRNA(Asp) + 3 tRNA(Cys) + 7 tRNA(Gln) + 12 tRNA(Glu) + 10 tRNA(Gly) + 6 tRNA(His) + 12 tRNA(Ile) + 17 tRNA(Leu) + 9 tRNA(Lys) + 2 tRNA(Met) + 17 tRNA(Phe) + 5 tRNA(Pro) + 18 tRNA(Ser) + 15 tRNA(Thr) + 2 tRNA(Trp) + 8 tRNA(Tyr) + 16 tRNA(Val) + YGL200C_peptide  (cytoplasm)

20018. r_YGL206C_peptide_translation
   6618 H2O + 3309 ATP + 3309 GTP + 127 Ala-tRNA(Ala) + 52 Arg-tRNA(Arg) + 101 Asn-tRNA(Asn) + 100 Asp-tRNA(Asp) + 14 Cys-tRNA(Cys) + 74 Gln-tRNA(Gln) + 127 Glu-tRNA(Glu) + 67 Gly-tRNA(Gly) + 30 His-tRNA(His) + 128 Ile-tRNA(Ile) + 205 Leu-tRNA(Leu) + 118 Lys-tRNA(Lys) + 22 Met-tRNA(Met) + 67 Phe-tRNA(Phe) + 58 Pro-tRNA(Pro) + 101 Ser-tRNA(Ser) + 76 Thr-tRNA(Thr) + 14 Trp-tRNA(Trp) + 70 Tyr-tRNA(Tyr) + 103 Val-tRNA(Val) => 6618 H+ + 6618 phosphate + 3309 ADP + 3309 GDP + 127 tRNA(Ala) + 52 tRNA(Arg) + 101 tRNA(Asn) + 100 tRNA(Asp) + 14 tRNA(Cys) + 74 tRNA(Gln) + 127 tRNA(Glu) + 67 tRNA(Gly) + 30 tRNA(His) + 128 tRNA(Ile) + 205 tRNA(Leu) + 118 tRNA(Lys) + 22 tRNA(Met) + 67 tRNA(Phe) + 58 tRNA(Pro) + 101 tRNA(Ser) + 76 tRNA(Thr) + 14 tRNA(Trp) + 70 tRNA(Tyr) + 103 tRNA(Val) + YGL206C_peptide  (cytoplasm)

20019. r_YGL226C_A_peptide_translation
   350 H2O + 175 ATP + 175 GTP + 6 Ala-tRNA(Ala) + Asn-tRNA(Asn) + Asp-tRNA(Asp) + Cys-tRNA(Cys) + 3 Gln-tRNA(Gln) + 2 Glu-tRNA(Glu) + 5 Gly-tRNA(Gly) + 2 His-tRNA(His) + 6 Ile-tRNA(Ile) + 10 Leu-tRNA(Leu) + 6 Lys-tRNA(Lys) + 2 Met-tRNA(Met) + 10 Phe-tRNA(Phe) + 2 Pro-tRNA(Pro) + 12 Ser-tRNA(Ser) + 6 Thr-tRNA(Thr) + 5 Tyr-tRNA(Tyr) + 7 Val-tRNA(Val) => 350 H+ + 350 phosphate + 175 ADP + 175 GDP + 6 tRNA(Ala) + tRNA(Asn) + tRNA(Asp) + tRNA(Cys) + 3 tRNA(Gln) + 2 tRNA(Glu) + 5 tRNA(Gly) + 2 tRNA(His) + 6 tRNA(Ile) + 10 tRNA(Leu) + 6 tRNA(Lys) + 2 tRNA(Met) + 10 tRNA(Phe) + 2 tRNA(Pro) + 12 tRNA(Ser) + 6 tRNA(Thr) + 5 tRNA(Tyr) + 7 tRNA(Val) + YGL226C_A_peptide  (cytoplasm)

20020. r_YGL233W_peptide_translation
   3646 H2O + 1823 ATP + 1823 GTP + 35 Ala-tRNA(Ala) + 30 Arg-tRNA(Arg) + 62 Asn-tRNA(Asn) + 62 Asp-tRNA(Asp) + 7 Cys-tRNA(Cys) + 40 Gln-tRNA(Gln) + 72 Glu-tRNA(Glu) + 23 Gly-tRNA(Gly) + 10 His-tRNA(His) + 77 Ile-tRNA(Ile) + 117 Leu-tRNA(Leu) + 63 Lys-tRNA(Lys) + 25 Met-tRNA(Met) + 57 Phe-tRNA(Phe) + 33 Pro-tRNA(Pro) + 78 Ser-tRNA(Ser) + 52 Thr-tRNA(Thr) + 7 Trp-tRNA(Trp) + 26 Tyr-tRNA(Tyr) + 35 Val-tRNA(Val) => 3646 H+ + 3646 phosphate + 1823 ADP + 1823 GDP + 35 tRNA(Ala) + 30 tRNA(Arg) + 62 tRNA(Asn) + 62 tRNA(Asp) + 7 tRNA(Cys) + 40 tRNA(Gln) + 72 tRNA(Glu) + 23 tRNA(Gly) + 10 tRNA(His) + 77 tRNA(Ile) + 117 tRNA(Leu) + 63 tRNA(Lys) + 25 tRNA(Met) + 57 tRNA(Phe) + 33 tRNA(Pro) + 78 tRNA(Ser) + 52 tRNA(Thr) + 7 tRNA(Trp) + 26 tRNA(Tyr) + 35 tRNA(Val) + YGL233W_peptide  (cytoplasm)

20021. r_YGR048W_peptide_translation
   1450 H2O + 725 ATP + 725 GTP + 17 Ala-tRNA(Ala) + 11 Arg-tRNA(Arg) + 15 Asn-tRNA(Asn) + 23 Asp-tRNA(Asp) + 2 Cys-tRNA(Cys) + 17 Gln-tRNA(Gln) + 24 Glu-tRNA(Glu) + 30 Gly-tRNA(Gly) + 2 His-tRNA(His) + 22 Ile-tRNA(Ile) + 28 Leu-tRNA(Leu) + 34 Lys-tRNA(Lys) + 12 Met-tRNA(Met) + 23 Phe-tRNA(Phe) + 23 Pro-tRNA(Pro) + 36 Ser-tRNA(Ser) + 14 Thr-tRNA(Thr) + Trp-tRNA(Trp) + 7 Tyr-tRNA(Tyr) + 21 Val-tRNA(Val) => 1450 H+ + 1450 phosphate + 725 ADP + 725 GDP + 17 tRNA(Ala) + 11 tRNA(Arg) + 15 tRNA(Asn) + 23 tRNA(Asp) + 2 tRNA(Cys) + 17 tRNA(Gln) + 24 tRNA(Glu) + 30 tRNA(Gly) + 2 tRNA(His) + 22 tRNA(Ile) + 28 tRNA(Leu) + 34 tRNA(Lys) + 12 tRNA(Met) + 23 tRNA(Phe) + 23 tRNA(Pro) + 36 tRNA(Ser) + 14 tRNA(Thr) + tRNA(Trp) + 7 tRNA(Tyr) + 21 tRNA(Val) + YGR048W_peptide  (cytoplasm)

20022. r_YGR167W_peptide_translation
   938 H2O + 469 ATP + 469 GTP + 19 Ala-tRNA(Ala) + 10 Arg-tRNA(Arg) + 12 Asn-tRNA(Asn) + 36 Asp-tRNA(Asp) + 13 Gln-tRNA(Gln) + 28 Glu-tRNA(Glu) + 11 Gly-tRNA(Gly) + 2 His-tRNA(His) + 12 Ile-tRNA(Ile) + 15 Leu-tRNA(Leu) + 23 Lys-tRNA(Lys) + 2 Met-tRNA(Met) + 12 Phe-tRNA(Phe) + 6 Pro-tRNA(Pro) + 14 Ser-tRNA(Ser) + 9 Thr-tRNA(Thr) + 2 Trp-tRNA(Trp) + 2 Tyr-tRNA(Tyr) + 6 Val-tRNA(Val) => 938 H+ + 938 phosphate + 469 ADP + 469 GDP + 19 tRNA(Ala) + 10 tRNA(Arg) + 12 tRNA(Asn) + 36 tRNA(Asp) + 13 tRNA(Gln) + 28 tRNA(Glu) + 11 tRNA(Gly) + 2 tRNA(His) + 12 tRNA(Ile) + 15 tRNA(Leu) + 23 tRNA(Lys) + 2 tRNA(Met) + 12 tRNA(Phe) + 6 tRNA(Pro) + 14 tRNA(Ser) + 9 tRNA(Thr) + 2 tRNA(Trp) + 2 tRNA(Tyr) + 6 tRNA(Val) + YGR167W_peptide  (cytoplasm)

20023. r_YGR199W_peptide_translation
   3042 H2O + 1521 ATP + 1521 GTP + 32 Ala-tRNA(Ala) + 26 Arg-tRNA(Arg) + 35 Asn-tRNA(Asn) + 37 Asp-tRNA(Asp) + 13 Cys-tRNA(Cys) + 25 Gln-tRNA(Gln) + 34 Glu-tRNA(Glu) + 46 Gly-tRNA(Gly) + 26 His-tRNA(His) + 53 Ile-tRNA(Ile) + 78 Leu-tRNA(Leu) + 37 Lys-tRNA(Lys) + 22 Met-tRNA(Met) + 49 Phe-tRNA(Phe) + 30 Pro-tRNA(Pro) + 57 Ser-tRNA(Ser) + 48 Thr-tRNA(Thr) + 25 Trp-tRNA(Trp) + 43 Tyr-tRNA(Tyr) + 44 Val-tRNA(Val) => 3042 H+ + 3042 phosphate + 1521 ADP + 1521 GDP + 32 tRNA(Ala) + 26 tRNA(Arg) + 35 tRNA(Asn) + 37 tRNA(Asp) + 13 tRNA(Cys) + 25 tRNA(Gln) + 34 tRNA(Glu) + 46 tRNA(Gly) + 26 tRNA(His) + 53 tRNA(Ile) + 78 tRNA(Leu) + 37 tRNA(Lys) + 22 tRNA(Met) + 49 tRNA(Phe) + 30 tRNA(Pro) + 57 tRNA(Ser) + 48 tRNA(Thr) + 25 tRNA(Trp) + 43 tRNA(Tyr) + 44 tRNA(Val) + YGR199W_peptide  (cytoplasm)

20024. r_YGR261C_peptide_translation
   3242 H2O + 1621 ATP + 1621 GTP + 48 Ala-tRNA(Ala) + 35 Arg-tRNA(Arg) + 44 Asn-tRNA(Asn) + 54 Asp-tRNA(Asp) + 12 Cys-tRNA(Cys) + 28 Gln-tRNA(Gln) + 52 Glu-tRNA(Glu) + 23 Gly-tRNA(Gly) + 15 His-tRNA(His) + 59 Ile-tRNA(Ile) + 89 Leu-tRNA(Leu) + 55 Lys-tRNA(Lys) + 18 Met-tRNA(Met) + 29 Phe-tRNA(Phe) + 29 Pro-tRNA(Pro) + 94 Ser-tRNA(Ser) + 40 Thr-tRNA(Thr) + 6 Trp-tRNA(Trp) + 34 Tyr-tRNA(Tyr) + 46 Val-tRNA(Val) => 3242 H+ + 3242 phosphate + 1621 ADP + 1621 GDP + 48 tRNA(Ala) + 35 tRNA(Arg) + 44 tRNA(Asn) + 54 tRNA(Asp) + 12 tRNA(Cys) + 28 tRNA(Gln) + 52 tRNA(Glu) + 23 tRNA(Gly) + 15 tRNA(His) + 59 tRNA(Ile) + 89 tRNA(Leu) + 55 tRNA(Lys) + 18 tRNA(Met) + 29 tRNA(Phe) + 29 tRNA(Pro) + 94 tRNA(Ser) + 40 tRNA(Thr) + 6 tRNA(Trp) + 34 tRNA(Tyr) + 46 tRNA(Val) + YGR261C_peptide  (cytoplasm)

20025. r_YGR284C_peptide_translation
   1246 H2O + 623 ATP + 623 GTP + 15 Ala-tRNA(Ala) + 9 Arg-tRNA(Arg) + 17 Asn-tRNA(Asn) + 7 Asp-tRNA(Asp) + 3 Cys-tRNA(Cys) + 11 Gln-tRNA(Gln) + 7 Glu-tRNA(Glu) + 25 Gly-tRNA(Gly) + 2 His-tRNA(His) + 25 Ile-tRNA(Ile) + 34 Leu-tRNA(Leu) + 20 Lys-tRNA(Lys) + 8 Met-tRNA(Met) + 28 Phe-tRNA(Phe) + 7 Pro-tRNA(Pro) + 29 Ser-tRNA(Ser) + 19 Thr-tRNA(Thr) + 5 Trp-tRNA(Trp) + 18 Tyr-tRNA(Tyr) + 22 Val-tRNA(Val) => 1246 H+ + 1246 phosphate + 623 ADP + 623 GDP + 15 tRNA(Ala) + 9 tRNA(Arg) + 17 tRNA(Asn) + 7 tRNA(Asp) + 3 tRNA(Cys) + 11 tRNA(Gln) + 7 tRNA(Glu) + 25 tRNA(Gly) + 2 tRNA(His) + 25 tRNA(Ile) + 34 tRNA(Leu) + 20 tRNA(Lys) + 8 tRNA(Met) + 28 tRNA(Phe) + 7 tRNA(Pro) + 29 tRNA(Ser) + 19 tRNA(Thr) + 5 tRNA(Trp) + 18 tRNA(Tyr) + 22 tRNA(Val) + YGR284C_peptide  (cytoplasm)

20026. r_YGR285C_peptide_translation
   1738 H2O + 869 ATP + 869 GTP + 56 Ala-tRNA(Ala) + 26 Arg-tRNA(Arg) + 14 Asn-tRNA(Asn) + 38 Asp-tRNA(Asp) + Cys-tRNA(Cys) + 10 Gln-tRNA(Gln) + 42 Glu-tRNA(Glu) + 13 Gly-tRNA(Gly) + 7 His-tRNA(His) + 14 Ile-tRNA(Ile) + 25 Leu-tRNA(Leu) + 56 Lys-tRNA(Lys) + 4 Met-tRNA(Met) + 22 Phe-tRNA(Phe) + 15 Pro-tRNA(Pro) + 30 Ser-tRNA(Ser) + 22 Thr-tRNA(Thr) + 6 Trp-tRNA(Trp) + 9 Tyr-tRNA(Tyr) + 24 Val-tRNA(Val) => 1738 H+ + 1738 phosphate + 869 ADP + 869 GDP + 56 tRNA(Ala) + 26 tRNA(Arg) + 14 tRNA(Asn) + 38 tRNA(Asp) + tRNA(Cys) + 10 tRNA(Gln) + 42 tRNA(Glu) + 13 tRNA(Gly) + 7 tRNA(His) + 14 tRNA(Ile) + 25 tRNA(Leu) + 56 tRNA(Lys) + 4 tRNA(Met) + 22 tRNA(Phe) + 15 tRNA(Pro) + 30 tRNA(Ser) + 22 tRNA(Thr) + 6 tRNA(Trp) + 9 tRNA(Tyr) + 24 tRNA(Val) + YGR285C_peptide  (cytoplasm)

20027. r_YHR064C_peptide_translation
   2158 H2O + 1079 ATP + 1079 GTP + 57 Ala-tRNA(Ala) + 16 Arg-tRNA(Arg) + 33 Asn-tRNA(Asn) + 34 Asp-tRNA(Asp) + 2 Cys-tRNA(Cys) + 15 Gln-tRNA(Gln) + 44 Glu-tRNA(Glu) + 36 Gly-tRNA(Gly) + 9 His-tRNA(His) + 37 Ile-tRNA(Ile) + 51 Leu-tRNA(Leu) + 39 Lys-tRNA(Lys) + 4 Met-tRNA(Met) + 22 Phe-tRNA(Phe) + 24 Pro-tRNA(Pro) + 36 Ser-tRNA(Ser) + 27 Thr-tRNA(Thr) + Trp-tRNA(Trp) + 12 Tyr-tRNA(Tyr) + 40 Val-tRNA(Val) => 2158 H+ + 2158 phosphate + 1079 ADP + 1079 GDP + 57 tRNA(Ala) + 16 tRNA(Arg) + 33 tRNA(Asn) + 34 tRNA(Asp) + 2 tRNA(Cys) + 15 tRNA(Gln) + 44 tRNA(Glu) + 36 tRNA(Gly) + 9 tRNA(His) + 37 tRNA(Ile) + 51 tRNA(Leu) + 39 tRNA(Lys) + 4 tRNA(Met) + 22 tRNA(Phe) + 24 tRNA(Pro) + 36 tRNA(Ser) + 27 tRNA(Thr) + tRNA(Trp) + 12 tRNA(Tyr) + 40 tRNA(Val) + YHR064C_peptide  (cytoplasm)

20028. r_YHR108W_peptide_translation
   2346 H2O + 1173 ATP + 1173 GTP + 50 Ala-tRNA(Ala) + 19 Arg-tRNA(Arg) + 49 Asn-tRNA(Asn) + 28 Asp-tRNA(Asp) + 3 Cys-tRNA(Cys) + 32 Gln-tRNA(Gln) + 37 Glu-tRNA(Glu) + 25 Gly-tRNA(Gly) + 11 His-tRNA(His) + 34 Ile-tRNA(Ile) + 70 Leu-tRNA(Leu) + 40 Lys-tRNA(Lys) + 11 Met-tRNA(Met) + 19 Phe-tRNA(Phe) + 34 Pro-tRNA(Pro) + 57 Ser-tRNA(Ser) + 30 Thr-tRNA(Thr) + 3 Trp-tRNA(Trp) + 10 Tyr-tRNA(Tyr) + 24 Val-tRNA(Val) => 2346 H+ + 2346 phosphate + 1173 ADP + 1173 GDP + 50 tRNA(Ala) + 19 tRNA(Arg) + 49 tRNA(Asn) + 28 tRNA(Asp) + 3 tRNA(Cys) + 32 tRNA(Gln) + 37 tRNA(Glu) + 25 tRNA(Gly) + 11 tRNA(His) + 34 tRNA(Ile) + 70 tRNA(Leu) + 40 tRNA(Lys) + 11 tRNA(Met) + 19 tRNA(Phe) + 34 tRNA(Pro) + 57 tRNA(Ser) + 30 tRNA(Thr) + 3 tRNA(Trp) + 10 tRNA(Tyr) + 24 tRNA(Val) + YHR108W_peptide  (cytoplasm)

20029. r_YHR188C_peptide_translation
   2446 H2O + 1223 ATP + 1223 GTP + 35 Ala-tRNA(Ala) + 25 Arg-tRNA(Arg) + 26 Asn-tRNA(Asn) + 41 Asp-tRNA(Asp) + 8 Cys-tRNA(Cys) + 21 Gln-tRNA(Gln) + 31 Glu-tRNA(Glu) + 29 Gly-tRNA(Gly) + 13 His-tRNA(His) + 33 Ile-tRNA(Ile) + 77 Leu-tRNA(Leu) + 27 Lys-tRNA(Lys) + 18 Met-tRNA(Met) + 35 Phe-tRNA(Phe) + 37 Pro-tRNA(Pro) + 55 Ser-tRNA(Ser) + 47 Thr-tRNA(Thr) + 8 Trp-tRNA(Trp) + 21 Tyr-tRNA(Tyr) + 24 Val-tRNA(Val) => 2446 H+ + 2446 phosphate + 1223 ADP + 1223 GDP + 35 tRNA(Ala) + 25 tRNA(Arg) + 26 tRNA(Asn) + 41 tRNA(Asp) + 8 tRNA(Cys) + 21 tRNA(Gln) + 31 tRNA(Glu) + 29 tRNA(Gly) + 13 tRNA(His) + 33 tRNA(Ile) + 77 tRNA(Leu) + 27 tRNA(Lys) + 18 tRNA(Met) + 35 tRNA(Phe) + 37 tRNA(Pro) + 55 tRNA(Ser) + 47 tRNA(Thr) + 8 tRNA(Trp) + 21 tRNA(Tyr) + 24 tRNA(Val) + YHR188C_peptide  (cytoplasm)

20030. r_YHR204W_peptide_translation
   3190 H2O + 1595 ATP + 1595 GTP + 44 Ala-tRNA(Ala) + 32 Arg-tRNA(Arg) + 39 Asn-tRNA(Asn) + 54 Asp-tRNA(Asp) + 11 Cys-tRNA(Cys) + 20 Gln-tRNA(Gln) + 54 Glu-tRNA(Glu) + 39 Gly-tRNA(Gly) + 20 His-tRNA(His) + 50 Ile-tRNA(Ile) + 90 Leu-tRNA(Leu) + 39 Lys-tRNA(Lys) + 19 Met-tRNA(Met) + 54 Phe-tRNA(Phe) + 47 Pro-tRNA(Pro) + 53 Ser-tRNA(Ser) + 50 Thr-tRNA(Thr) + 12 Trp-tRNA(Trp) + 35 Tyr-tRNA(Tyr) + 35 Val-tRNA(Val) => 3190 H+ + 3190 phosphate + 1595 ADP + 1595 GDP + 44 tRNA(Ala) + 32 tRNA(Arg) + 39 tRNA(Asn) + 54 tRNA(Asp) + 11 tRNA(Cys) + 20 tRNA(Gln) + 54 tRNA(Glu) + 39 tRNA(Gly) + 20 tRNA(His) + 50 tRNA(Ile) + 90 tRNA(Leu) + 39 tRNA(Lys) + 19 tRNA(Met) + 54 tRNA(Phe) + 47 tRNA(Pro) + 53 tRNA(Ser) + 50 tRNA(Thr) + 12 tRNA(Trp) + 35 tRNA(Tyr) + 35 tRNA(Val) + YHR204W_peptide  (cytoplasm)

20031. r_YIL004C_peptide_translation
   574 H2O + 287 ATP + 287 GTP + 8 Ala-tRNA(Ala) + 8 Arg-tRNA(Arg) + 6 Asn-tRNA(Asn) + 9 Asp-tRNA(Asp) + 8 Gln-tRNA(Gln) + 5 Glu-tRNA(Glu) + 14 Gly-tRNA(Gly) + His-tRNA(His) + 8 Ile-tRNA(Ile) + 13 Leu-tRNA(Leu) + 7 Lys-tRNA(Lys) + 9 Met-tRNA(Met) + 8 Phe-tRNA(Phe) + Pro-tRNA(Pro) + 18 Ser-tRNA(Ser) + 10 Thr-tRNA(Thr) + 3 Trp-tRNA(Trp) + 2 Tyr-tRNA(Tyr) + 5 Val-tRNA(Val) => 574 H+ + 574 phosphate + 287 ADP + 287 GDP + 8 tRNA(Ala) + 8 tRNA(Arg) + 6 tRNA(Asn) + 9 tRNA(Asp) + 8 tRNA(Gln) + 5 tRNA(Glu) + 14 tRNA(Gly) + tRNA(His) + 8 tRNA(Ile) + 13 tRNA(Leu) + 7 tRNA(Lys) + 9 tRNA(Met) + 8 tRNA(Phe) + tRNA(Pro) + 18 tRNA(Ser) + 10 tRNA(Thr) + 3 tRNA(Trp) + 2 tRNA(Tyr) + 5 tRNA(Val) + YIL004C_peptide  (cytoplasm)

20032. r_YIL016W_peptide_translation
   642 H2O + 321 ATP + 321 GTP + 6 Ala-tRNA(Ala) + 10 Arg-tRNA(Arg) + 10 Asn-tRNA(Asn) + 9 Asp-tRNA(Asp) + Cys-tRNA(Cys) + 3 Gln-tRNA(Gln) + 14 Glu-tRNA(Glu) + 6 Gly-tRNA(Gly) + 2 His-tRNA(His) + 10 Ile-tRNA(Ile) + 20 Leu-tRNA(Leu) + 22 Lys-tRNA(Lys) + 5 Met-tRNA(Met) + 3 Phe-tRNA(Phe) + 4 Pro-tRNA(Pro) + 15 Ser-tRNA(Ser) + 5 Thr-tRNA(Thr) + Trp-tRNA(Trp) + 4 Tyr-tRNA(Tyr) + 10 Val-tRNA(Val) => 642 H+ + 642 phosphate + 321 ADP + 321 GDP + 6 tRNA(Ala) + 10 tRNA(Arg) + 10 tRNA(Asn) + 9 tRNA(Asp) + tRNA(Cys) + 3 tRNA(Gln) + 14 tRNA(Glu) + 6 tRNA(Gly) + 2 tRNA(His) + 10 tRNA(Ile) + 20 tRNA(Leu) + 22 tRNA(Lys) + 5 tRNA(Met) + 3 tRNA(Phe) + 4 tRNA(Pro) + 15 tRNA(Ser) + 5 tRNA(Thr) + tRNA(Trp) + 4 tRNA(Tyr) + 10 tRNA(Val) + YIL016W_peptide  (cytoplasm)

20033. r_YIL030C_peptide_translation
   5282 H2O + 2641 ATP + 2641 GTP + 75 Ala-tRNA(Ala) + 61 Arg-tRNA(Arg) + 75 Asn-tRNA(Asn) + 74 Asp-tRNA(Asp) + 18 Cys-tRNA(Cys) + 41 Gln-tRNA(Gln) + 71 Glu-tRNA(Glu) + 60 Gly-tRNA(Gly) + 29 His-tRNA(His) + 109 Ile-tRNA(Ile) + 140 Leu-tRNA(Leu) + 64 Lys-tRNA(Lys) + 39 Met-tRNA(Met) + 88 Phe-tRNA(Phe) + 64 Pro-tRNA(Pro) + 91 Ser-tRNA(Ser) + 59 Thr-tRNA(Thr) + 18 Trp-tRNA(Trp) + 59 Tyr-tRNA(Tyr) + 85 Val-tRNA(Val) => 5282 H+ + 5282 phosphate + 2641 ADP + 2641 GDP + 75 tRNA(Ala) + 61 tRNA(Arg) + 75 tRNA(Asn) + 74 tRNA(Asp) + 18 tRNA(Cys) + 41 tRNA(Gln) + 71 tRNA(Glu) + 60 tRNA(Gly) + 29 tRNA(His) + 109 tRNA(Ile) + 140 tRNA(Leu) + 64 tRNA(Lys) + 39 tRNA(Met) + 88 tRNA(Phe) + 64 tRNA(Pro) + 91 tRNA(Ser) + 59 tRNA(Thr) + 18 tRNA(Trp) + 59 tRNA(Tyr) + 85 tRNA(Val) + YIL030C_peptide  (cytoplasm)

20034. r_YIL039W_peptide_translation
   1898 H2O + 949 ATP + 949 GTP + 18 Ala-tRNA(Ala) + 15 Arg-tRNA(Arg) + 34 Asn-tRNA(Asn) + 29 Asp-tRNA(Asp) + 6 Cys-tRNA(Cys) + 18 Gln-tRNA(Gln) + 30 Glu-tRNA(Glu) + 29 Gly-tRNA(Gly) + 18 His-tRNA(His) + 28 Ile-tRNA(Ile) + 36 Leu-tRNA(Leu) + 26 Lys-tRNA(Lys) + 10 Met-tRNA(Met) + 29 Phe-tRNA(Phe) + 19 Pro-tRNA(Pro) + 31 Ser-tRNA(Ser) + 32 Thr-tRNA(Thr) + 16 Trp-tRNA(Trp) + 22 Tyr-tRNA(Tyr) + 28 Val-tRNA(Val) => 1898 H+ + 1898 phosphate + 949 ADP + 949 GDP + 18 tRNA(Ala) + 15 tRNA(Arg) + 34 tRNA(Asn) + 29 tRNA(Asp) + 6 tRNA(Cys) + 18 tRNA(Gln) + 30 tRNA(Glu) + 29 tRNA(Gly) + 18 tRNA(His) + 28 tRNA(Ile) + 36 tRNA(Leu) + 26 tRNA(Lys) + 10 tRNA(Met) + 29 tRNA(Phe) + 19 tRNA(Pro) + 31 tRNA(Ser) + 32 tRNA(Thr) + 16 tRNA(Trp) + 22 tRNA(Tyr) + 28 tRNA(Val) + YIL039W_peptide  (cytoplasm)

20035. r_YIL068C_peptide_translation
   3226 H2O + 1613 ATP + 1613 GTP + 35 Ala-tRNA(Ala) + 32 Arg-tRNA(Arg) + 39 Asn-tRNA(Asn) + 56 Asp-tRNA(Asp) + 9 Cys-tRNA(Cys) + 36 Gln-tRNA(Gln) + 76 Glu-tRNA(Glu) + 30 Gly-tRNA(Gly) + 12 His-tRNA(His) + 68 Ile-tRNA(Ile) + 83 Leu-tRNA(Leu) + 68 Lys-tRNA(Lys) + 22 Met-tRNA(Met) + 42 Phe-tRNA(Phe) + 18 Pro-tRNA(Pro) + 52 Ser-tRNA(Ser) + 42 Thr-tRNA(Thr) + 7 Trp-tRNA(Trp) + 30 Tyr-tRNA(Tyr) + 49 Val-tRNA(Val) => 3226 H+ + 3226 phosphate + 1613 ADP + 1613 GDP + 35 tRNA(Ala) + 32 tRNA(Arg) + 39 tRNA(Asn) + 56 tRNA(Asp) + 9 tRNA(Cys) + 36 tRNA(Gln) + 76 tRNA(Glu) + 30 tRNA(Gly) + 12 tRNA(His) + 68 tRNA(Ile) + 83 tRNA(Leu) + 68 tRNA(Lys) + 22 tRNA(Met) + 42 tRNA(Phe) + 18 tRNA(Pro) + 52 tRNA(Ser) + 42 tRNA(Thr) + 7 tRNA(Trp) + 30 tRNA(Tyr) + 49 tRNA(Val) + YIL068C_peptide  (cytoplasm)

20036. r_YIL076W_peptide_translation
   1190 H2O + 595 ATP + 595 GTP + 20 Ala-tRNA(Ala) + 2 Arg-tRNA(Arg) + 23 Asn-tRNA(Asn) + 20 Asp-tRNA(Asp) + 2 Cys-tRNA(Cys) + 19 Gln-tRNA(Gln) + 26 Glu-tRNA(Glu) + 10 Gly-tRNA(Gly) + 5 His-tRNA(His) + 15 Ile-tRNA(Ile) + 45 Leu-tRNA(Leu) + 20 Lys-tRNA(Lys) + 4 Met-tRNA(Met) + 12 Phe-tRNA(Phe) + 4 Pro-tRNA(Pro) + 14 Ser-tRNA(Ser) + 25 Thr-tRNA(Thr) + Trp-tRNA(Trp) + 17 Tyr-tRNA(Tyr) + 13 Val-tRNA(Val) => 1190 H+ + 1190 phosphate + 595 ADP + 595 GDP + 20 tRNA(Ala) + 2 tRNA(Arg) + 23 tRNA(Asn) + 20 tRNA(Asp) + 2 tRNA(Cys) + 19 tRNA(Gln) + 26 tRNA(Glu) + 10 tRNA(Gly) + 5 tRNA(His) + 15 tRNA(Ile) + 45 tRNA(Leu) + 20 tRNA(Lys) + 4 tRNA(Met) + 12 tRNA(Phe) + 4 tRNA(Pro) + 14 tRNA(Ser) + 25 tRNA(Thr) + tRNA(Trp) + 17 tRNA(Tyr) + 13 tRNA(Val) + YIL076W_peptide  (cytoplasm)

20037. r_YIL109C_peptide_translation
   3710 H2O + 1855 ATP + 1855 GTP + 66 Ala-tRNA(Ala) + 46 Arg-tRNA(Arg) + 56 Asn-tRNA(Asn) + 52 Asp-tRNA(Asp) + 14 Cys-tRNA(Cys) + 58 Gln-tRNA(Gln) + 41 Glu-tRNA(Glu) + 41 Gly-tRNA(Gly) + 18 His-tRNA(His) + 57 Ile-tRNA(Ile) + 93 Leu-tRNA(Leu) + 34 Lys-tRNA(Lys) + 38 Met-tRNA(Met) + 35 Phe-tRNA(Phe) + 69 Pro-tRNA(Pro) + 74 Ser-tRNA(Ser) + 44 Thr-tRNA(Thr) + 3 Trp-tRNA(Trp) + 34 Tyr-tRNA(Tyr) + 54 Val-tRNA(Val) => 3710 H+ + 3710 phosphate + 1855 ADP + 1855 GDP + 66 tRNA(Ala) + 46 tRNA(Arg) + 56 tRNA(Asn) + 52 tRNA(Asp) + 14 tRNA(Cys) + 58 tRNA(Gln) + 41 tRNA(Glu) + 41 tRNA(Gly) + 18 tRNA(His) + 57 tRNA(Ile) + 93 tRNA(Leu) + 34 tRNA(Lys) + 38 tRNA(Met) + 35 tRNA(Phe) + 69 tRNA(Pro) + 74 tRNA(Ser) + 44 tRNA(Thr) + 3 tRNA(Trp) + 34 tRNA(Tyr) + 54 tRNA(Val) + YIL109C_peptide  (cytoplasm)

20038. r_YIR022W_peptide_translation
   674 H2O + 337 ATP + 337 GTP + 12 Ala-tRNA(Ala) + 5 Arg-tRNA(Arg) + 14 Asn-tRNA(Asn) + 5 Asp-tRNA(Asp) + Cys-tRNA(Cys) + 8 Gln-tRNA(Gln) + 7 Glu-tRNA(Glu) + 14 Gly-tRNA(Gly) + 3 His-tRNA(His) + 11 Ile-tRNA(Ile) + 21 Leu-tRNA(Leu) + 11 Lys-tRNA(Lys) + 5 Met-tRNA(Met) + 10 Phe-tRNA(Phe) + 4 Pro-tRNA(Pro) + 9 Ser-tRNA(Ser) + 5 Thr-tRNA(Thr) + 3 Trp-tRNA(Trp) + 7 Tyr-tRNA(Tyr) + 13 Val-tRNA(Val) => 674 H+ + 674 phosphate + 337 ADP + 337 GDP + 12 tRNA(Ala) + 5 tRNA(Arg) + 14 tRNA(Asn) + 5 tRNA(Asp) + tRNA(Cys) + 8 tRNA(Gln) + 7 tRNA(Glu) + 14 tRNA(Gly) + 3 tRNA(His) + 11 tRNA(Ile) + 21 tRNA(Leu) + 11 tRNA(Lys) + 5 tRNA(Met) + 10 tRNA(Phe) + 4 tRNA(Pro) + 9 tRNA(Ser) + 5 tRNA(Thr) + 3 tRNA(Trp) + 7 tRNA(Tyr) + 13 tRNA(Val) + YIR022W_peptide  (cytoplasm)

20039. r_YJL002C_peptide_translation
   1910 H2O + 955 ATP + 955 GTP + 27 Ala-tRNA(Ala) + 13 Arg-tRNA(Arg) + 31 Asn-tRNA(Asn) + 20 Asp-tRNA(Asp) + 2 Cys-tRNA(Cys) + 15 Gln-tRNA(Gln) + 33 Glu-tRNA(Glu) + 23 Gly-tRNA(Gly) + 11 His-tRNA(His) + 31 Ile-tRNA(Ile) + 39 Leu-tRNA(Leu) + 21 Lys-tRNA(Lys) + 8 Met-tRNA(Met) + 38 Phe-tRNA(Phe) + 25 Pro-tRNA(Pro) + 47 Ser-tRNA(Ser) + 32 Thr-tRNA(Thr) + 9 Trp-tRNA(Trp) + 21 Tyr-tRNA(Tyr) + 31 Val-tRNA(Val) => 1910 H+ + 1910 phosphate + 955 ADP + 955 GDP + 27 tRNA(Ala) + 13 tRNA(Arg) + 31 tRNA(Asn) + 20 tRNA(Asp) + 2 tRNA(Cys) + 15 tRNA(Gln) + 33 tRNA(Glu) + 23 tRNA(Gly) + 11 tRNA(His) + 31 tRNA(Ile) + 39 tRNA(Leu) + 21 tRNA(Lys) + 8 tRNA(Met) + 38 tRNA(Phe) + 25 tRNA(Pro) + 47 tRNA(Ser) + 32 tRNA(Thr) + 9 tRNA(Trp) + 21 tRNA(Tyr) + 31 tRNA(Val) + YJL002C_peptide  (cytoplasm)

20040. r_YJL024C_peptide_translation
   782 H2O + 391 ATP + 391 GTP + 11 Ala-tRNA(Ala) + 5 Arg-tRNA(Arg) + 14 Asn-tRNA(Asn) + 11 Asp-tRNA(Asp) + 2 Cys-tRNA(Cys) + 14 Gln-tRNA(Gln) + 16 Glu-tRNA(Glu) + 8 Gly-tRNA(Gly) + His-tRNA(His) + 14 Ile-tRNA(Ile) + 23 Leu-tRNA(Leu) + 8 Lys-tRNA(Lys) + 3 Met-tRNA(Met) + 12 Phe-tRNA(Phe) + 5 Pro-tRNA(Pro) + 14 Ser-tRNA(Ser) + 12 Thr-tRNA(Thr) + 2 Trp-tRNA(Trp) + 5 Tyr-tRNA(Tyr) + 15 Val-tRNA(Val) => 782 H+ + 782 phosphate + 391 ADP + 391 GDP + 11 tRNA(Ala) + 5 tRNA(Arg) + 14 tRNA(Asn) + 11 tRNA(Asp) + 2 tRNA(Cys) + 14 tRNA(Gln) + 16 tRNA(Glu) + 8 tRNA(Gly) + tRNA(His) + 14 tRNA(Ile) + 23 tRNA(Leu) + 8 tRNA(Lys) + 3 tRNA(Met) + 12 tRNA(Phe) + 5 tRNA(Pro) + 14 tRNA(Ser) + 12 tRNA(Thr) + 2 tRNA(Trp) + 5 tRNA(Tyr) + 15 tRNA(Val) + YJL024C_peptide  (cytoplasm)

20041. r_YJL034W_peptide_translation
   2734 H2O + 1367 ATP + 1367 GTP + 57 Ala-tRNA(Ala) + 20 Arg-tRNA(Arg) + 34 Asn-tRNA(Asn) + 59 Asp-tRNA(Asp) + Cys-tRNA(Cys) + 21 Gln-tRNA(Gln) + 55 Glu-tRNA(Glu) + 53 Gly-tRNA(Gly) + 8 His-tRNA(His) + 43 Ile-tRNA(Ile) + 62 Leu-tRNA(Leu) + 60 Lys-tRNA(Lys) + 10 Met-tRNA(Met) + 25 Phe-tRNA(Phe) + 20 Pro-tRNA(Pro) + 39 Ser-tRNA(Ser) + 40 Thr-tRNA(Thr) + Trp-tRNA(Trp) + 18 Tyr-tRNA(Tyr) + 57 Val-tRNA(Val) => 2734 H+ + 2734 phosphate + 1367 ADP + 1367 GDP + 57 tRNA(Ala) + 20 tRNA(Arg) + 34 tRNA(Asn) + 59 tRNA(Asp) + tRNA(Cys) + 21 tRNA(Gln) + 55 tRNA(Glu) + 53 tRNA(Gly) + 8 tRNA(His) + 43 tRNA(Ile) + 62 tRNA(Leu) + 60 tRNA(Lys) + 10 tRNA(Met) + 25 tRNA(Phe) + 20 tRNA(Pro) + 39 tRNA(Ser) + 40 tRNA(Thr) + tRNA(Trp) + 18 tRNA(Tyr) + 57 tRNA(Val) + YJL034W_peptide  (cytoplasm)

20042. r_YJL085W_peptide_translation
   2498 H2O + 1249 ATP + 1249 GTP + 31 Ala-tRNA(Ala) + 25 Arg-tRNA(Arg) + 43 Asn-tRNA(Asn) + 32 Asp-tRNA(Asp) + 5 Cys-tRNA(Cys) + 32 Gln-tRNA(Gln) + 48 Glu-tRNA(Glu) + 22 Gly-tRNA(Gly) + 9 His-tRNA(His) + 46 Ile-tRNA(Ile) + 71 Leu-tRNA(Leu) + 55 Lys-tRNA(Lys) + 15 Met-tRNA(Met) + 26 Phe-tRNA(Phe) + 19 Pro-tRNA(Pro) + 59 Ser-tRNA(Ser) + 29 Thr-tRNA(Thr) + 4 Trp-tRNA(Trp) + 22 Tyr-tRNA(Tyr) + 31 Val-tRNA(Val) => 2498 H+ + 2498 phosphate + 1249 ADP + 1249 GDP + 31 tRNA(Ala) + 25 tRNA(Arg) + 43 tRNA(Asn) + 32 tRNA(Asp) + 5 tRNA(Cys) + 32 tRNA(Gln) + 48 tRNA(Glu) + 22 tRNA(Gly) + 9 tRNA(His) + 46 tRNA(Ile) + 71 tRNA(Leu) + 55 tRNA(Lys) + 15 tRNA(Met) + 26 tRNA(Phe) + 19 tRNA(Pro) + 59 tRNA(Ser) + 29 tRNA(Thr) + 4 tRNA(Trp) + 22 tRNA(Tyr) + 31 tRNA(Val) + YJL085W_peptide  (cytoplasm)

20043. r_YJL183W_peptide_translation
   1694 H2O + 847 ATP + 847 GTP + 30 Ala-tRNA(Ala) + 16 Arg-tRNA(Arg) + 23 Asn-tRNA(Asn) + 24 Asp-tRNA(Asp) + 3 Cys-tRNA(Cys) + 16 Gln-tRNA(Gln) + 20 Glu-tRNA(Glu) + 23 Gly-tRNA(Gly) + 14 His-tRNA(His) + 34 Ile-tRNA(Ile) + 42 Leu-tRNA(Leu) + 31 Lys-tRNA(Lys) + 7 Met-tRNA(Met) + 19 Phe-tRNA(Phe) + 18 Pro-tRNA(Pro) + 32 Ser-tRNA(Ser) + 17 Thr-tRNA(Thr) + 4 Trp-tRNA(Trp) + 24 Tyr-tRNA(Tyr) + 26 Val-tRNA(Val) => 1694 H+ + 1694 phosphate + 847 ADP + 847 GDP + 30 tRNA(Ala) + 16 tRNA(Arg) + 23 tRNA(Asn) + 24 tRNA(Asp) + 3 tRNA(Cys) + 16 tRNA(Gln) + 20 tRNA(Glu) + 23 tRNA(Gly) + 14 tRNA(His) + 34 tRNA(Ile) + 42 tRNA(Leu) + 31 tRNA(Lys) + 7 tRNA(Met) + 19 tRNA(Phe) + 18 tRNA(Pro) + 32 tRNA(Ser) + 17 tRNA(Thr) + 4 tRNA(Trp) + 24 tRNA(Tyr) + 26 tRNA(Val) + YJL183W_peptide  (cytoplasm)

20044. r_YJL186W_peptide_translation
   2350 H2O + 1175 ATP + 1175 GTP + 26 Ala-tRNA(Ala) + 21 Arg-tRNA(Arg) + 34 Asn-tRNA(Asn) + 45 Asp-tRNA(Asp) + 7 Cys-tRNA(Cys) + 19 Gln-tRNA(Gln) + 26 Glu-tRNA(Glu) + 33 Gly-tRNA(Gly) + 17 His-tRNA(His) + 32 Ile-tRNA(Ile) + 56 Leu-tRNA(Leu) + 45 Lys-tRNA(Lys) + 13 Met-tRNA(Met) + 40 Phe-tRNA(Phe) + 26 Pro-tRNA(Pro) + 45 Ser-tRNA(Ser) + 32 Thr-tRNA(Thr) + 7 Trp-tRNA(Trp) + 29 Tyr-tRNA(Tyr) + 34 Val-tRNA(Val) => 2350 H+ + 2350 phosphate + 1175 ADP + 1175 GDP + 26 tRNA(Ala) + 21 tRNA(Arg) + 34 tRNA(Asn) + 45 tRNA(Asp) + 7 tRNA(Cys) + 19 tRNA(Gln) + 26 tRNA(Glu) + 33 tRNA(Gly) + 17 tRNA(His) + 32 tRNA(Ile) + 56 tRNA(Leu) + 45 tRNA(Lys) + 13 tRNA(Met) + 40 tRNA(Phe) + 26 tRNA(Pro) + 45 tRNA(Ser) + 32 tRNA(Thr) + 7 tRNA(Trp) + 29 tRNA(Tyr) + 34 tRNA(Val) + YJL186W_peptide  (cytoplasm)

20045. r_YJR010C_A_peptide_translation
   382 H2O + 191 ATP + 191 GTP + 6 Ala-tRNA(Ala) + 3 Arg-tRNA(Arg) + 2 Asn-tRNA(Asn) + 4 Asp-tRNA(Asp) + 3 Cys-tRNA(Cys) + 10 Gln-tRNA(Gln) + 3 Glu-tRNA(Glu) + 3 Gly-tRNA(Gly) + 9 Ile-tRNA(Ile) + 12 Leu-tRNA(Leu) + 7 Lys-tRNA(Lys) + 3 Met-tRNA(Met) + 4 Phe-tRNA(Phe) + 5 Pro-tRNA(Pro) + 5 Ser-tRNA(Ser) + 3 Thr-tRNA(Thr) + 2 Trp-tRNA(Trp) + 4 Tyr-tRNA(Tyr) + 7 Val-tRNA(Val) => 382 H+ + 382 phosphate + 191 ADP + 191 GDP + 6 tRNA(Ala) + 3 tRNA(Arg) + 2 tRNA(Asn) + 4 tRNA(Asp) + 3 tRNA(Cys) + 10 tRNA(Gln) + 3 tRNA(Glu) + 3 tRNA(Gly) + 9 tRNA(Ile) + 12 tRNA(Leu) + 7 tRNA(Lys) + 3 tRNA(Met) + 4 tRNA(Phe) + 5 tRNA(Pro) + 5 tRNA(Ser) + 3 tRNA(Thr) + 2 tRNA(Trp) + 4 tRNA(Tyr) + 7 tRNA(Val) + YJR010C_A_peptide  (cytoplasm)

20046. r_YJR031C_peptide_translation
   5638 H2O + 2819 ATP + 2819 GTP + 69 Ala-tRNA(Ala) + 49 Arg-tRNA(Arg) + 82 Asn-tRNA(Asn) + 101 Asp-tRNA(Asp) + 16 Cys-tRNA(Cys) + 58 Gln-tRNA(Gln) + 99 Glu-tRNA(Glu) + 45 Gly-tRNA(Gly) + 19 His-tRNA(His) + 127 Ile-tRNA(Ile) + 175 Leu-tRNA(Leu) + 92 Lys-tRNA(Lys) + 26 Met-tRNA(Met) + 73 Phe-tRNA(Phe) + 45 Pro-tRNA(Pro) + 134 Ser-tRNA(Ser) + 76 Thr-tRNA(Thr) + 8 Trp-tRNA(Trp) + 35 Tyr-tRNA(Tyr) + 80 Val-tRNA(Val) => 5638 H+ + 5638 phosphate + 2819 ADP + 2819 GDP + 69 tRNA(Ala) + 49 tRNA(Arg) + 82 tRNA(Asn) + 101 tRNA(Asp) + 16 tRNA(Cys) + 58 tRNA(Gln) + 99 tRNA(Glu) + 45 tRNA(Gly) + 19 tRNA(His) + 127 tRNA(Ile) + 175 tRNA(Leu) + 92 tRNA(Lys) + 26 tRNA(Met) + 73 tRNA(Phe) + 45 tRNA(Pro) + 134 tRNA(Ser) + 76 tRNA(Thr) + 8 tRNA(Trp) + 35 tRNA(Tyr) + 80 tRNA(Val) + YJR031C_peptide  (cytoplasm)

20047. r_YJR075W_peptide_translation
   1590 H2O + 795 ATP + 795 GTP + 20 Ala-tRNA(Ala) + 20 Arg-tRNA(Arg) + 22 Asn-tRNA(Asn) + 24 Asp-tRNA(Asp) + Cys-tRNA(Cys) + 25 Gln-tRNA(Gln) + 22 Glu-tRNA(Glu) + 13 Gly-tRNA(Gly) + 13 His-tRNA(His) + 37 Ile-tRNA(Ile) + 35 Leu-tRNA(Leu) + 27 Lys-tRNA(Lys) + 7 Met-tRNA(Met) + 25 Phe-tRNA(Phe) + 21 Pro-tRNA(Pro) + 25 Ser-tRNA(Ser) + 20 Thr-tRNA(Thr) + 10 Trp-tRNA(Trp) + 10 Tyr-tRNA(Tyr) + 20 Val-tRNA(Val) => 1590 H+ + 1590 phosphate + 795 ADP + 795 GDP + 20 tRNA(Ala) + 20 tRNA(Arg) + 22 tRNA(Asn) + 24 tRNA(Asp) + tRNA(Cys) + 25 tRNA(Gln) + 22 tRNA(Glu) + 13 tRNA(Gly) + 13 tRNA(His) + 37 tRNA(Ile) + 35 tRNA(Leu) + 27 tRNA(Lys) + 7 tRNA(Met) + 25 tRNA(Phe) + 21 tRNA(Pro) + 25 tRNA(Ser) + 20 tRNA(Thr) + 10 tRNA(Trp) + 10 tRNA(Tyr) + 20 tRNA(Val) + YJR075W_peptide  (cytoplasm)

20048. r_YKL073W_peptide_translation
   3530 H2O + 1765 ATP + 1765 GTP + 46 Ala-tRNA(Ala) + 39 Arg-tRNA(Arg) + 58 Asn-tRNA(Asn) + 52 Asp-tRNA(Asp) + 3 Cys-tRNA(Cys) + 35 Gln-tRNA(Gln) + 84 Glu-tRNA(Glu) + 41 Gly-tRNA(Gly) + 14 His-tRNA(His) + 63 Ile-tRNA(Ile) + 92 Leu-tRNA(Leu) + 68 Lys-tRNA(Lys) + 16 Met-tRNA(Met) + 41 Phe-tRNA(Phe) + 29 Pro-tRNA(Pro) + 77 Ser-tRNA(Ser) + 51 Thr-tRNA(Thr) + 2 Trp-tRNA(Trp) + 21 Tyr-tRNA(Tyr) + 50 Val-tRNA(Val) => 3530 H+ + 3530 phosphate + 1765 ADP + 1765 GDP + 46 tRNA(Ala) + 39 tRNA(Arg) + 58 tRNA(Asn) + 52 tRNA(Asp) + 3 tRNA(Cys) + 35 tRNA(Gln) + 84 tRNA(Glu) + 41 tRNA(Gly) + 14 tRNA(His) + 63 tRNA(Ile) + 92 tRNA(Leu) + 68 tRNA(Lys) + 16 tRNA(Met) + 41 tRNA(Phe) + 29 tRNA(Pro) + 77 tRNA(Ser) + 51 tRNA(Thr) + 2 tRNA(Trp) + 21 tRNA(Tyr) + 50 tRNA(Val) + YKL073W_peptide  (cytoplasm)

20049. r_YKL122C_peptide_translation
   674 H2O + 337 ATP + 337 GTP + 10 Ala-tRNA(Ala) + 5 Arg-tRNA(Arg) + 16 Asn-tRNA(Asn) + 6 Asp-tRNA(Asp) + 6 Gln-tRNA(Gln) + 5 Glu-tRNA(Glu) + 7 Gly-tRNA(Gly) + 2 His-tRNA(His) + 11 Ile-tRNA(Ile) + 9 Leu-tRNA(Leu) + 32 Lys-tRNA(Lys) + 2 Met-tRNA(Met) + 4 Phe-tRNA(Phe) + 8 Pro-tRNA(Pro) + 19 Ser-tRNA(Ser) + 13 Thr-tRNA(Thr) + 3 Tyr-tRNA(Tyr) + 10 Val-tRNA(Val) => 674 H+ + 674 phosphate + 337 ADP + 337 GDP + 10 tRNA(Ala) + 5 tRNA(Arg) + 16 tRNA(Asn) + 6 tRNA(Asp) + 6 tRNA(Gln) + 5 tRNA(Glu) + 7 tRNA(Gly) + 2 tRNA(His) + 11 tRNA(Ile) + 9 tRNA(Leu) + 32 tRNA(Lys) + 2 tRNA(Met) + 4 tRNA(Phe) + 8 tRNA(Pro) + 19 tRNA(Ser) + 13 tRNA(Thr) + 3 tRNA(Tyr) + 10 tRNA(Val) + YKL122C_peptide  (cytoplasm)

20050. r_YKL135C_peptide_translation
   2910 H2O + 1455 ATP + 1455 GTP + 41 Ala-tRNA(Ala) + 26 Arg-tRNA(Arg) + 43 Asn-tRNA(Asn) + 52 Asp-tRNA(Asp) + 14 Cys-tRNA(Cys) + 31 Gln-tRNA(Gln) + 47 Glu-tRNA(Glu) + 24 Gly-tRNA(Gly) + 11 His-tRNA(His) + 54 Ile-tRNA(Ile) + 99 Leu-tRNA(Leu) + 50 Lys-tRNA(Lys) + 25 Met-tRNA(Met) + 20 Phe-tRNA(Phe) + 27 Pro-tRNA(Pro) + 51 Ser-tRNA(Ser) + 39 Thr-tRNA(Thr) + 4 Trp-tRNA(Trp) + 19 Tyr-tRNA(Tyr) + 50 Val-tRNA(Val) => 2910 H+ + 2910 phosphate + 1455 ADP + 1455 GDP + 41 tRNA(Ala) + 26 tRNA(Arg) + 43 tRNA(Asn) + 52 tRNA(Asp) + 14 tRNA(Cys) + 31 tRNA(Gln) + 47 tRNA(Glu) + 24 tRNA(Gly) + 11 tRNA(His) + 54 tRNA(Ile) + 99 tRNA(Leu) + 50 tRNA(Lys) + 25 tRNA(Met) + 20 tRNA(Phe) + 27 tRNA(Pro) + 51 tRNA(Ser) + 39 tRNA(Thr) + 4 tRNA(Trp) + 19 tRNA(Tyr) + 50 tRNA(Val) + YKL135C_peptide  (cytoplasm)

20051. r_YKL154W_peptide_translation
   982 H2O + 491 ATP + 491 GTP + 16 Ala-tRNA(Ala) + 9 Arg-tRNA(Arg) + 9 Asn-tRNA(Asn) + 14 Asp-tRNA(Asp) + 3 Cys-tRNA(Cys) + 8 Gln-tRNA(Gln) + 17 Glu-tRNA(Glu) + 11 Gly-tRNA(Gly) + His-tRNA(His) + 22 Ile-tRNA(Ile) + 26 Leu-tRNA(Leu) + 23 Lys-tRNA(Lys) + 3 Met-tRNA(Met) + 8 Phe-tRNA(Phe) + 8 Pro-tRNA(Pro) + 24 Ser-tRNA(Ser) + 19 Thr-tRNA(Thr) + 2 Trp-tRNA(Trp) + 5 Tyr-tRNA(Tyr) + 17 Val-tRNA(Val) => 982 H+ + 982 phosphate + 491 ADP + 491 GDP + 16 tRNA(Ala) + 9 tRNA(Arg) + 9 tRNA(Asn) + 14 tRNA(Asp) + 3 tRNA(Cys) + 8 tRNA(Gln) + 17 tRNA(Glu) + 11 tRNA(Gly) + tRNA(His) + 22 tRNA(Ile) + 26 tRNA(Leu) + 23 tRNA(Lys) + 3 tRNA(Met) + 8 tRNA(Phe) + 8 tRNA(Pro) + 24 tRNA(Ser) + 19 tRNA(Thr) + 2 tRNA(Trp) + 5 tRNA(Tyr) + 17 tRNA(Val) + YKL154W_peptide  (cytoplasm)

20052. r_YKL210W_peptide_translation
   4102 H2O + 2051 ATP + 2051 GTP + 58 Ala-tRNA(Ala) + 33 Arg-tRNA(Arg) + 61 Asn-tRNA(Asn) + 81 Asp-tRNA(Asp) + 10 Cys-tRNA(Cys) + 34 Gln-tRNA(Gln) + 71 Glu-tRNA(Glu) + 66 Gly-tRNA(Gly) + 16 His-tRNA(His) + 58 Ile-tRNA(Ile) + 97 Leu-tRNA(Leu) + 79 Lys-tRNA(Lys) + 15 Met-tRNA(Met) + 65 Phe-tRNA(Phe) + 49 Pro-tRNA(Pro) + 73 Ser-tRNA(Ser) + 53 Thr-tRNA(Thr) + 6 Trp-tRNA(Trp) + 25 Tyr-tRNA(Tyr) + 75 Val-tRNA(Val) => 4102 H+ + 4102 phosphate + 2051 ADP + 2051 GDP + 58 tRNA(Ala) + 33 tRNA(Arg) + 61 tRNA(Asn) + 81 tRNA(Asp) + 10 tRNA(Cys) + 34 tRNA(Gln) + 71 tRNA(Glu) + 66 tRNA(Gly) + 16 tRNA(His) + 58 tRNA(Ile) + 97 tRNA(Leu) + 79 tRNA(Lys) + 15 tRNA(Met) + 65 tRNA(Phe) + 49 tRNA(Pro) + 73 tRNA(Ser) + 53 tRNA(Thr) + 6 tRNA(Trp) + 25 tRNA(Tyr) + 75 tRNA(Val) + YKL210W_peptide  (cytoplasm)

20053. r_YKR001C_peptide_translation
   2822 H2O + 1411 ATP + 1411 GTP + 36 Ala-tRNA(Ala) + 31 Arg-tRNA(Arg) + 31 Asn-tRNA(Asn) + 41 Asp-tRNA(Asp) + 2 Cys-tRNA(Cys) + 31 Gln-tRNA(Gln) + 53 Glu-tRNA(Glu) + 39 Gly-tRNA(Gly) + 13 His-tRNA(His) + 60 Ile-tRNA(Ile) + 70 Leu-tRNA(Leu) + 64 Lys-tRNA(Lys) + 15 Met-tRNA(Met) + 22 Phe-tRNA(Phe) + 38 Pro-tRNA(Pro) + 55 Ser-tRNA(Ser) + 40 Thr-tRNA(Thr) + Trp-tRNA(Trp) + 17 Tyr-tRNA(Tyr) + 46 Val-tRNA(Val) => 2822 H+ + 2822 phosphate + 1411 ADP + 1411 GDP + 36 tRNA(Ala) + 31 tRNA(Arg) + 31 tRNA(Asn) + 41 tRNA(Asp) + 2 tRNA(Cys) + 31 tRNA(Gln) + 53 tRNA(Glu) + 39 tRNA(Gly) + 13 tRNA(His) + 60 tRNA(Ile) + 70 tRNA(Leu) + 64 tRNA(Lys) + 15 tRNA(Met) + 22 tRNA(Phe) + 38 tRNA(Pro) + 55 tRNA(Ser) + 40 tRNA(Thr) + tRNA(Trp) + 17 tRNA(Tyr) + 46 tRNA(Val) + YKR001C_peptide  (cytoplasm)

20054. r_YKR068C_peptide_translation
   778 H2O + 389 ATP + 389 GTP + 7 Ala-tRNA(Ala) + 7 Arg-tRNA(Arg) + 13 Asn-tRNA(Asn) + 14 Asp-tRNA(Asp) + 6 Cys-tRNA(Cys) + 5 Gln-tRNA(Gln) + 14 Glu-tRNA(Glu) + 8 Gly-tRNA(Gly) + 2 His-tRNA(His) + 15 Ile-tRNA(Ile) + 23 Leu-tRNA(Leu) + 14 Lys-tRNA(Lys) + 7 Met-tRNA(Met) + 8 Phe-tRNA(Phe) + 5 Pro-tRNA(Pro) + 14 Ser-tRNA(Ser) + 12 Thr-tRNA(Thr) + 4 Trp-tRNA(Trp) + 5 Tyr-tRNA(Tyr) + 11 Val-tRNA(Val) => 778 H+ + 778 phosphate + 389 ADP + 389 GDP + 7 tRNA(Ala) + 7 tRNA(Arg) + 13 tRNA(Asn) + 14 tRNA(Asp) + 6 tRNA(Cys) + 5 tRNA(Gln) + 14 tRNA(Glu) + 8 tRNA(Gly) + 2 tRNA(His) + 15 tRNA(Ile) + 23 tRNA(Leu) + 14 tRNA(Lys) + 7 tRNA(Met) + 8 tRNA(Phe) + 5 tRNA(Pro) + 14 tRNA(Ser) + 12 tRNA(Thr) + 4 tRNA(Trp) + 5 tRNA(Tyr) + 11 tRNA(Val) + YKR068C_peptide  (cytoplasm)

20055. r_YLR066W_peptide_translation
   742 H2O + 371 ATP + 371 GTP + 6 Ala-tRNA(Ala) + 5 Arg-tRNA(Arg) + 18 Asn-tRNA(Asn) + 11 Asp-tRNA(Asp) + 7 Gln-tRNA(Gln) + 8 Glu-tRNA(Glu) + 8 Gly-tRNA(Gly) + His-tRNA(His) + 12 Ile-tRNA(Ile) + 12 Leu-tRNA(Leu) + 16 Lys-tRNA(Lys) + 6 Met-tRNA(Met) + 13 Phe-tRNA(Phe) + 3 Pro-tRNA(Pro) + 14 Ser-tRNA(Ser) + 13 Thr-tRNA(Thr) + 5 Trp-tRNA(Trp) + 8 Tyr-tRNA(Tyr) + 19 Val-tRNA(Val) => 742 H+ + 742 phosphate + 371 ADP + 371 GDP + 6 tRNA(Ala) + 5 tRNA(Arg) + 18 tRNA(Asn) + 11 tRNA(Asp) + 7 tRNA(Gln) + 8 tRNA(Glu) + 8 tRNA(Gly) + tRNA(His) + 12 tRNA(Ile) + 12 tRNA(Leu) + 16 tRNA(Lys) + 6 tRNA(Met) + 13 tRNA(Phe) + 3 tRNA(Pro) + 14 tRNA(Ser) + 13 tRNA(Thr) + 5 tRNA(Trp) + 8 tRNA(Tyr) + 19 tRNA(Val) + YLR066W_peptide  (cytoplasm)

20056. r_YLR078C_peptide_translation
   982 H2O + 491 ATP + 491 GTP + 15 Ala-tRNA(Ala) + 10 Arg-tRNA(Arg) + 20 Asn-tRNA(Asn) + 10 Asp-tRNA(Asp) + 18 Gln-tRNA(Gln) + 16 Glu-tRNA(Glu) + 16 Gly-tRNA(Gly) + 4 His-tRNA(His) + 14 Ile-tRNA(Ile) + 26 Leu-tRNA(Leu) + 19 Lys-tRNA(Lys) + 6 Met-tRNA(Met) + 10 Phe-tRNA(Phe) + 4 Pro-tRNA(Pro) + 21 Ser-tRNA(Ser) + 13 Thr-tRNA(Thr) + 2 Trp-tRNA(Trp) + 8 Tyr-tRNA(Tyr) + 13 Val-tRNA(Val) => 982 H+ + 982 phosphate + 491 ADP + 491 GDP + 15 tRNA(Ala) + 10 tRNA(Arg) + 20 tRNA(Asn) + 10 tRNA(Asp) + 18 tRNA(Gln) + 16 tRNA(Glu) + 16 tRNA(Gly) + 4 tRNA(His) + 14 tRNA(Ile) + 26 tRNA(Leu) + 19 tRNA(Lys) + 6 tRNA(Met) + 10 tRNA(Phe) + 4 tRNA(Pro) + 21 tRNA(Ser) + 13 tRNA(Thr) + 2 tRNA(Trp) + 8 tRNA(Tyr) + 13 tRNA(Val) + YLR078C_peptide  (cytoplasm)

20057. r_YLR088W_peptide_translation
   2462 H2O + 1231 ATP + 1231 GTP + 41 Ala-tRNA(Ala) + 23 Arg-tRNA(Arg) + 32 Asn-tRNA(Asn) + 19 Asp-tRNA(Asp) + 6 Cys-tRNA(Cys) + 16 Gln-tRNA(Gln) + 36 Glu-tRNA(Glu) + 31 Gly-tRNA(Gly) + 13 His-tRNA(His) + 48 Ile-tRNA(Ile) + 78 Leu-tRNA(Leu) + 23 Lys-tRNA(Lys) + 20 Met-tRNA(Met) + 40 Phe-tRNA(Phe) + 24 Pro-tRNA(Pro) + 66 Ser-tRNA(Ser) + 27 Thr-tRNA(Thr) + 15 Trp-tRNA(Trp) + 18 Tyr-tRNA(Tyr) + 39 Val-tRNA(Val) => 2462 H+ + 2462 phosphate + 1231 ADP + 1231 GDP + 41 tRNA(Ala) + 23 tRNA(Arg) + 32 tRNA(Asn) + 19 tRNA(Asp) + 6 tRNA(Cys) + 16 tRNA(Gln) + 36 tRNA(Glu) + 31 tRNA(Gly) + 13 tRNA(His) + 48 tRNA(Ile) + 78 tRNA(Leu) + 23 tRNA(Lys) + 20 tRNA(Met) + 40 tRNA(Phe) + 24 tRNA(Pro) + 66 tRNA(Ser) + 27 tRNA(Thr) + 15 tRNA(Trp) + 18 tRNA(Tyr) + 39 tRNA(Val) + YLR088W_peptide  (cytoplasm)

20058. r_YLR166C_peptide_translation
   3490 H2O + 1745 ATP + 1745 GTP + 29 Ala-tRNA(Ala) + 26 Arg-tRNA(Arg) + 73 Asn-tRNA(Asn) + 51 Asp-tRNA(Asp) + 4 Cys-tRNA(Cys) + 37 Gln-tRNA(Gln) + 62 Glu-tRNA(Glu) + 21 Gly-tRNA(Gly) + 17 His-tRNA(His) + 79 Ile-tRNA(Ile) + 108 Leu-tRNA(Leu) + 75 Lys-tRNA(Lys) + 16 Met-tRNA(Met) + 47 Phe-tRNA(Phe) + 16 Pro-tRNA(Pro) + 79 Ser-tRNA(Ser) + 51 Thr-tRNA(Thr) + 5 Trp-tRNA(Trp) + 25 Tyr-tRNA(Tyr) + 51 Val-tRNA(Val) => 3490 H+ + 3490 phosphate + 1745 ADP + 1745 GDP + 29 tRNA(Ala) + 26 tRNA(Arg) + 73 tRNA(Asn) + 51 tRNA(Asp) + 4 tRNA(Cys) + 37 tRNA(Gln) + 62 tRNA(Glu) + 21 tRNA(Gly) + 17 tRNA(His) + 79 tRNA(Ile) + 108 tRNA(Leu) + 75 tRNA(Lys) + 16 tRNA(Met) + 47 tRNA(Phe) + 16 tRNA(Pro) + 79 tRNA(Ser) + 51 tRNA(Thr) + 5 tRNA(Trp) + 25 tRNA(Tyr) + 51 tRNA(Val) + YLR166C_peptide  (cytoplasm)

20059. r_YLR170C_peptide_translation
   630 H2O + 315 ATP + 315 GTP + 6 Ala-tRNA(Ala) + 7 Arg-tRNA(Arg) + 8 Asn-tRNA(Asn) + 10 Asp-tRNA(Asp) + 3 Cys-tRNA(Cys) + 2 Gln-tRNA(Gln) + 11 Glu-tRNA(Glu) + 5 Gly-tRNA(Gly) + 4 His-tRNA(His) + 13 Ile-tRNA(Ile) + 16 Leu-tRNA(Leu) + 13 Lys-tRNA(Lys) + 10 Met-tRNA(Met) + 5 Phe-tRNA(Phe) + 3 Pro-tRNA(Pro) + 9 Ser-tRNA(Ser) + 10 Thr-tRNA(Thr) + Trp-tRNA(Trp) + 8 Tyr-tRNA(Tyr) + 13 Val-tRNA(Val) => 630 H+ + 630 phosphate + 315 ADP + 315 GDP + 6 tRNA(Ala) + 7 tRNA(Arg) + 8 tRNA(Asn) + 10 tRNA(Asp) + 3 tRNA(Cys) + 2 tRNA(Gln) + 11 tRNA(Glu) + 5 tRNA(Gly) + 4 tRNA(His) + 13 tRNA(Ile) + 16 tRNA(Leu) + 13 tRNA(Lys) + 10 tRNA(Met) + 5 tRNA(Phe) + 3 tRNA(Pro) + 9 tRNA(Ser) + 10 tRNA(Thr) + tRNA(Trp) + 8 tRNA(Tyr) + 13 tRNA(Val) + YLR170C_peptide  (cytoplasm)

20060. r_YLR207W_peptide_translation
   3338 H2O + 1669 ATP + 1669 GTP + 70 Ala-tRNA(Ala) + 41 Arg-tRNA(Arg) + 54 Asn-tRNA(Asn) + 42 Asp-tRNA(Asp) + 7 Cys-tRNA(Cys) + 53 Gln-tRNA(Gln) + 50 Glu-tRNA(Glu) + 44 Gly-tRNA(Gly) + 22 His-tRNA(His) + 51 Ile-tRNA(Ile) + 74 Leu-tRNA(Leu) + 41 Lys-tRNA(Lys) + 25 Met-tRNA(Met) + 35 Phe-tRNA(Phe) + 30 Pro-tRNA(Pro) + 58 Ser-tRNA(Ser) + 39 Thr-tRNA(Thr) + 13 Trp-tRNA(Trp) + 49 Tyr-tRNA(Tyr) + 36 Val-tRNA(Val) => 3338 H+ + 3338 phosphate + 1669 ADP + 1669 GDP + 70 tRNA(Ala) + 41 tRNA(Arg) + 54 tRNA(Asn) + 42 tRNA(Asp) + 7 tRNA(Cys) + 53 tRNA(Gln) + 50 tRNA(Glu) + 44 tRNA(Gly) + 22 tRNA(His) + 51 tRNA(Ile) + 74 tRNA(Leu) + 41 tRNA(Lys) + 25 tRNA(Met) + 35 tRNA(Phe) + 30 tRNA(Pro) + 58 tRNA(Ser) + 39 tRNA(Thr) + 13 tRNA(Trp) + 49 tRNA(Tyr) + 36 tRNA(Val) + YLR207W_peptide  (cytoplasm)

20061. r_YLR208W_peptide_translation
   1194 H2O + 597 ATP + 597 GTP + 23 Ala-tRNA(Ala) + 8 Arg-tRNA(Arg) + 13 Asn-tRNA(Asn) + 17 Asp-tRNA(Asp) + 3 Cys-tRNA(Cys) + 7 Gln-tRNA(Gln) + 23 Glu-tRNA(Glu) + 22 Gly-tRNA(Gly) + 12 His-tRNA(His) + 16 Ile-tRNA(Ile) + 24 Leu-tRNA(Leu) + 20 Lys-tRNA(Lys) + 2 Met-tRNA(Met) + 5 Phe-tRNA(Phe) + 10 Pro-tRNA(Pro) + 26 Ser-tRNA(Ser) + 18 Thr-tRNA(Thr) + 15 Trp-tRNA(Trp) + 7 Tyr-tRNA(Tyr) + 27 Val-tRNA(Val) => 1194 H+ + 1194 phosphate + 597 ADP + 597 GDP + 23 tRNA(Ala) + 8 tRNA(Arg) + 13 tRNA(Asn) + 17 tRNA(Asp) + 3 tRNA(Cys) + 7 tRNA(Gln) + 23 tRNA(Glu) + 22 tRNA(Gly) + 12 tRNA(His) + 16 tRNA(Ile) + 24 tRNA(Leu) + 20 tRNA(Lys) + 2 tRNA(Met) + 5 tRNA(Phe) + 10 tRNA(Pro) + 26 tRNA(Ser) + 18 tRNA(Thr) + 15 tRNA(Trp) + 7 tRNA(Tyr) + 27 tRNA(Val) + YLR208W_peptide  (cytoplasm)

20062. r_YLR292C_peptide_translation
   778 H2O + 389 ATP + 389 GTP + 20 Ala-tRNA(Ala) + 9 Arg-tRNA(Arg) + 12 Asn-tRNA(Asn) + 8 Asp-tRNA(Asp) + 3 Cys-tRNA(Cys) + 9 Gln-tRNA(Gln) + 17 Glu-tRNA(Glu) + 8 Gly-tRNA(Gly) + 2 His-tRNA(His) + 11 Ile-tRNA(Ile) + 32 Leu-tRNA(Leu) + 13 Lys-tRNA(Lys) + 7 Met-tRNA(Met) + 6 Phe-tRNA(Phe) + 7 Pro-tRNA(Pro) + 8 Ser-tRNA(Ser) + 11 Thr-tRNA(Thr) + 2 Trp-tRNA(Trp) + 2 Tyr-tRNA(Tyr) + 7 Val-tRNA(Val) => 778 H+ + 778 phosphate + 389 ADP + 389 GDP + 20 tRNA(Ala) + 9 tRNA(Arg) + 12 tRNA(Asn) + 8 tRNA(Asp) + 3 tRNA(Cys) + 9 tRNA(Gln) + 17 tRNA(Glu) + 8 tRNA(Gly) + 2 tRNA(His) + 11 tRNA(Ile) + 32 tRNA(Leu) + 13 tRNA(Lys) + 7 tRNA(Met) + 6 tRNA(Phe) + 7 tRNA(Pro) + 8 tRNA(Ser) + 11 tRNA(Thr) + 2 tRNA(Trp) + 2 tRNA(Tyr) + 7 tRNA(Val) + YLR292C_peptide  (cytoplasm)